Fatty acid synthesis in an organism or community that the file does not name
Subsystem of SRR9275364.asm1 (Gibbons-Lab/2021_microbiome_course_data), a genome-scale metabolic model of an organism or community that the file does not name. It holds 4 reactions and 1 gene.
The model file names no subsystems; reactions are grouped by the subsystem or pathway that their identifiers have in BiGG, VMH, KEGG or MetaCyc, so a group may be only a fragment of its pathway.

1. Fatty acid biosynthesis (n-C14:1) (FASC141ACP)
   Dodecanoyl-ACP (n-C12:0ACP) + 2 H+ + Malonyl-[acyl-carrier protein] + NADPH → Acyl carrier protein + CO2 + H2O + NADP+ + Cis-tetradec-7-enoyl-[acyl-carrier protein] (n-C14:1)  (cytosol)

2. B-ketoacyl synthetase (octadecanoate) (KAS13), EC 2.3.1.41
   Acetyl-CoA + 23 H+ + 8 Malonyl CoA + 16 NADPH → 8 CO2 + 9 CoA + 7 H2O + 16 NADP+ + Octadecanoate (n-C18:0)  (cytosol)
   Genes: k141_37_162

3. B-ketoacyl synthetase (n-C18:1) (KAS17)
   Acetyl-CoA + 22 H+ + 8 Malonyl CoA + 15 NADPH → 8 CO2 + 9 CoA + 7 H2O + 15 NADP+ + Octadecenoate (n-C18:1)  (cytosol)
   Genes: k141_37_162

4. B-ketoacyl synthetase (n-C16:1) (KAS7)
   Acetyl-CoA + 19 H+ + 7 Malonyl CoA + 13 NADPH → 7 CO2 + 8 CoA + 6 H2O + Hexadecenoate (n-C16:1) + 13 NADP+  (cytosol)
   Genes: k141_37_162